Taurine and hypotaurine metabolism in Burkholderia ubonensis MSMB22
Subsystem of KBase model GCF_000959245.1, a genome-scale metabolic model of Burkholderia ubonensis MSMB22. It holds 3 reactions and 3 genes.
The model file names no subsystems; reactions are grouped by the subsystem or pathway that their identifiers have in BiGG, VMH, KEGG or MetaCyc, so a group may be only a fragment of its pathway.

1. ATP:acetate phosphotransferase, EC 2.7.2.1, 2.7.2.15
   ATP + Acetate <=> ADP + Acetylphosphate  (cytosol)
   Genes: BW23_RS11580
   KEGG R00315

2. acetyl-CoA:phosphate acetyltransferase, EC 2.3.1.8
   Phosphate + Acetyl-CoA <=> CoA + Acetylphosphate  (cytosol)
   Genes: BW23_RS11585
   KEGG R00230

3. Taurine, 2-oxoglutarate:O2 oxidoreductase (sulfite-forming), EC 1.14.11.17
   O2 + 2-Oxoglutarate + Taurine => CO2 + Succinate + Sulfite + Aminoacetaldehyde  (cytosol)
   Genes: BW23_RS04855
   KEGG R05320